phytyl diphosphate biosynthesis in Eucalyptus grandis
Subsystem of Eucalyptus_grandis_SEED_model (dengxiao01/model_contorl), a genome-scale metabolic model of Eucalyptus grandis. It holds 3 reactions.
The model file names no subsystems; reactions are grouped by the subsystem or pathway that their identifiers have in BiGG, VMH, KEGG or MetaCyc, so a group may be only a fragment of its pathway.

- NADPH + H+ + Geranylgeranyl diphosphate -> NADP + Dihydrogeranylgeranyl diphosphate in the stroma_0. dihydrogeranylgeranyl-diphosphate:NADP+ oxidoreductase (EC 1.3.1.-), encoded by unknown gene.
- NADPH + H+ + Dihydrogeranylgeranyl diphosphate -> NADP + Tetrahydrogeranylgeranyl diphosphate in the stroma_0. tetrahydrogeranylgeranyl-diphosphate:NADP+ oxidoreductase (EC 1.3.1.-), encoded by unknown gene.
- NADPH + H+ + Tetrahydrogeranylgeranyl diphosphate -> NADP + Phytyl diphosphate in the stroma_0. phytyl-diphosphate:NADP+ oxidoreductase (EC 1.3.1.-), encoded by unknown gene.